One subsystem of Model Exported from COBRA Toolbox (emilpaulitz/PCM), a genome-scale metabolic model of Arabidopsis thaliana: 4 reactions and 9 genes.

- 3 O2, oxygen + Protoporphyrinogen_IX -> 3 Hydrogen peroxide + Protoporphyrin in the chloroplast. protoporphyrinogen-IX:oxygen oxidoreductase (EC 1.3.3.4), encoded by EZV62_010182 or EZV62_010185 or lcl_VAHF01000004.1_prot_TXG63188.1_764.
- Protoporphyrin + Fe2+ <-> 2 H+, proton + Heme in the chloroplast. protoheme ferro-lyase (protoporphyrin-forming) (EC 4.98.1.1), encoded by FC1 or FC2.
- 4 H+, proton + Uroporphyrinogen_III -> 4 CO2, carbon dioxide + Coproporphyrinogen_III in the chloroplast. uroporphyrinogen III decarboxylase d0 (EC 4.1.1.37), encoded by EZV62_008012 or EZV62_025877.
- O2, oxygen + 2 H+, proton + Coproporphyrinogen_III -> 2 H2O, water + 2 CO2, carbon dioxide + Protoporphyrinogen_IX in the chloroplast. coproporphyrinogen III oxidase d0 (EC 1.3.3.3), encoded by EZV62_015547 or lcl_VAHF01000007.1_prot_TXG57718.1_262.

Genes: EZV62_010182, EZV62_010185, lcl_VAHF01000004.1_prot_TXG63188.1_764, EZV62_008012, EZV62_025877, EZV62_015547, lcl_VAHF01000007.1_prot_TXG57718.1_262, FC1, FC2

Subsystem: MetaCyc:heme b biosynthesis I (aerobic)